# Caprolactam degradation - Pseudonocardia sp. HH130629-09
KEGG pathway pseh00930
Organism: Pseudonocardia sp. HH130629-09 (Prokaryotes > Bacteria > Actinomycetota > Pseudonocardia)
Genes are placed on KEGG's reference pathway by orthology. The organism may not use every step.
Class: Metabolism > Xenobiotics biodegradation and metabolism

## Reactions
- Cyclohexanone => epsilon-Caprolactone. Cyclohexanone + Oxygen + NADPH + H+ <=> epsilon-Caprolactone + NADP+ + H2O (R02231, EC 1.14.13.22). Catalysed by cyclohexanone monooxygenase: XF36_18620.
- epsilon-Caprolactone => 6-Hydroxyhexanoic acid. epsilon-Caprolactone + H2O <=> 6-Hydroxyhexanoic acid (R03751, EC 3.1.1.83). Catalysed by epsilon-lactone hydrolase: XF36_18485.
- Adipyl-CoA => 5-Carboxy-2-pentenoyl-CoA. Adipyl-CoA + FAD <=> 5-Carboxy-2-pentenoyl-CoA + FADH2 (R06943, EC 1.3.99.-). Catalysed by acyl-CoA dehydrogenase: XF36_08880.
- 5-Carboxy-2-pentenoyl-CoA => (3S)-3-Hydroxyadipyl-CoA. 5-Carboxy-2-pentenoyl-CoA + H2O <=> (3S)-3-Hydroxyadipyl-CoA (R06942, EC 4.2.1.17). Catalysed by enoyl-CoA hydratase: XF36_04540, XF36_00740, XF36_19155; 3-hydroxyacyl-CoA dehydrogenase / enoyl-CoA hydratase / 3-hydroxybutyryl-CoA epimerase: XF36_22005.
- (3S)-3-Hydroxyadipyl-CoA => 3-Oxoadipyl-CoA. (3S)-3-Hydroxyadipyl-CoA + NAD+ <=> 3-Oxoadipyl-CoA + NADH + H+ (R06941, EC 1.1.1.35). Catalysed by 3-hydroxyacyl-CoA dehydrogenase / enoyl-CoA hydratase / 3-hydroxybutyryl-CoA epimerase: XF36_22005.
- Cyclohexane => Cyclohexanol. Cyclohexane + Oxygen + NADH + H+ <=> Cyclohexanol + NAD+ + H2O (R06945, EC 1.14.15.3). Catalysed by alkane 1-monooxygenase: XF36_17955.
